One subsystem of AGORA2 Bacillus cereus HuB5 5, a genome-scale metabolic model of Bacillus cereus HuB5 5, version 2.01: 3 reactions and 3 genes.

- 2-Hydroxymuconate ⇌ 4-Oxalocrotonate in the cytosol. 4-oxalocrotonate tautomerase (EC 5.3.2.6), encoded by IGO_RS25365. MetaNetX MNXR59574.
- cis-1,2-dihydroxycyclohexa-3,5-diene-1-carboxylate + Nicotinamide adenine dinucleotide → Catechol + Carbon dioxide + proton + Nicotinamide adenine dinucleotide - reduced in the cytosol. 1,2-dihydrodihydroxybenzoate dehydrogenase (EC 1.3.1.25), encoded by WP_000991102.1. MetaNetX MNXR989.
- 2-Carboxy-2,5-dihydro-5-oxofuran-2-acetate + proton → 5-Oxo-4,5-dihydrofuran-2-acetate + Carbon dioxide in the cytosol. 4-carboxymuconolactone decarboxylase (EC 4.1.1.44), encoded by WP_000536707.1. MetaNetX MNXR228.

Genes: IGO_RS25365, WP_000991102.1, WP_000536707.1

Subsystem: Benzoate degradation